One subsystem of Model Exported from COBRA Toolbox (hongzhonglu/yeast_GEM_multi_omics_analysis), a genome-scale metabolic model of Saccharomyces cerevisiae S288C: 19 reactions and 11 genes.

1. 2-aceto-2-hydroxybutanoate synthase
   2-oxobutanoate + H+ + pyruvate -> (S)-2-acetyl-2-hydroxybutanoate + CO2  (cytoplasm)
   Genes: (ILV6 [YCL009C] and ILV2 [YMR108W]) or ILV2 [YMR108W]

2. ketol-acid reductoisomerase (2-aceto-2-hydroxybutanoate)
   (S)-2-acetyl-2-hydroxybutanoate + H+ + NADPH -> (2R,3R)-2,3-dihydroxy-3-methylpentanoate + NADP(+)  (cytoplasm)
   Genes: ILV5 [YLR355C]

3. dihydroxy-acid dehydratase (2,3-dihydroxy-3-methylpentanoate)
   (2R,3R)-2,3-dihydroxy-3-methylpentanoate -> (S)-3-methyl-2-oxopentanoate + H2O  (cytoplasm)
   Genes: ILV3 [YJR016C]

4. 2-oxo-4-methyl-3-carboxypentanoate decarboxylation
   (2S)-2-isopropyl-3-oxosuccinate + H+ -> 4-methyl-2-oxopentanoate + CO2  (cytoplasm)

5. 3-isopropylmalate dehydratase
   (2R,3S)-3-isopropylmalate <-> 2-isopropylmaleic acid + H2O  (cytoplasm)
   Genes: LEU1 [YGL009C]

6. 2-isopropylmalate hydratase
   2-isopropylmaleic acid + H2O <-> 2-isopropylmalate  (cytoplasm)
   Genes: LEU1 [YGL009C]

7. 3-isopropylmalate dehydrogenase
   (2R,3S)-3-isopropylmalate + NAD -> (2S)-2-isopropyl-3-oxosuccinate + H+ + NADH  (cytoplasm)
   Genes: LEU2 [YCL018W]

8. 2-oxo-4-methyl-3-carboxypentanoate decarboxylation
   (2S)-2-isopropyl-3-oxosuccinate + H+ -> 4-methyl-2-oxopentanoate + CO2  (cytoplasm)

9. leucine transaminase
   2-oxoglutarate + L-leucine <-> 4-methyl-2-oxopentanoate + L-glutamate  (cytoplasm)
   Genes: BAT2 [YJR148W]

10. isoleucine transaminase
   2-oxoglutarate + L-isoleucine <-> (S)-3-methyl-2-oxopentanoate + L-glutamate  (cytoplasm)
   Genes: BAT2 [YJR148W]

11. valine transaminase
   2-oxoglutarate + L-valine <-> 3-methyl-2-oxobutanoate + L-glutamate  (cytoplasm)
   Genes: BAT2 [YJR148W]

12. 2-isopropylmalate synthase
   3-methyl-2-oxobutanoate + acetyl-CoA + H2O -> 2-isopropylmalate + CoA + H+  (cytoplasm)
   Genes: LEU4 [YNL104C] or LEU9 [YOR108W]

13. acetolactate synthase
   H+ + 2 pyruvate -> 2-acetyllactic acid + CO2  (cytoplasm)
   Genes: (ILV6 [YCL009C] and ILV2 [YMR108W]) or ILV2 [YMR108W]

14. acetohydroxy acid isomeroreductase
   2-acetyllactic acid + H+ + NADPH -> (R)-2,3-dihydroxy-3-methylbutanoate + NADP(+)  (cytoplasm)
   Genes: ILV5 [YLR355C]

15. dihydroxy-acid dehydratase (2,3-dihydroxy-3-methylbutanoate)
   (R)-2,3-dihydroxy-3-methylbutanoate -> 3-methyl-2-oxobutanoate + H2O  (cytoplasm)
   Genes: ILV3 [YJR016C]

16. 2-isopropylmalate synthase
   3-methyl-2-oxobutanoate + acetyl-CoA + H2O -> 2-isopropylmalate + CoA + H+  (cytoplasm)
   Genes: LEU4 [YNL104C]

17. valine transaminase, mitochondiral
   2-oxoglutarate + L-valine <-> 3-methyl-2-oxobutanoate + L-glutamate  (cytoplasm)
   Genes: BAT1 [YHR208W]

18. (S)-Methylmalonate semialdehyde:NAD+ oxidoreductase
   H2O + NAD + (S)-Methylmalonate semialdehyde <-> 2 H+ + NADH + Methylmalonate  (cytoplasm)
   Genes: HFD1 [YMR110C]
   Note: added after new annotation (PR #142)

19. (2R,3S)-3-methylmalate:NAD+ oxidoreductase
   NAD + (2R,3S)-3-methylmalate -> 2-oxobutanoate + CO2 + NADH  (cytoplasm)
   Note: metabolites observed in metabolomics data (PR #156)

Genes: ILV6, ILV2, LEU1, LEU4, LEU9, LEU2, ILV5, ILV3, BAT2, BAT1, HFD1

Subsystem: Valine, leucine and isoleucine metabolism